# Lysine degradation - Francisella tularensis subsp. holarctica FTT_1
KEGG pathway ftc00310
Organism: Francisella tularensis subsp. holarctica FTT_1 (Prokaryotes > Bacteria > other Gammaproteobacteria > Francisella)
Derived from the reference map by orthology, which does not show that the pathway is active here.
Class: Metabolism > Amino acid metabolism

[Reactions]
  [Dihydrolipoyllysine-residue succinyltransferase] S-glutaryldihydrolipoyllysine => Glutaryl-CoA. Glutaryl-CoA + Enzyme N6-(dihydrolipoyl)lysine <=> CoA + [Dihydrolipoyllysine-residue succinyltransferase] S-glutaryldihydrolipoyllysine (R02571, EC 2.3.1.61). Catalysed by 2-oxoglutarate dehydrogenase E2 component (dihydrolipoamide succinyltransferase): sucB (DA46_942).
  Enzyme N6-(dihydrolipoyl)lysine => Enzyme N6-(lipoyl)lysine. Enzyme N6-(dihydrolipoyl)lysine + NAD+ <=> Enzyme N6-(lipoyl)lysine + NADH + H+ (R07618, EC 1.8.1.4). Catalysed by dihydrolipoyl dehydrogenase: lpdA (DA46_397).
  L-Lysine => Cadaverine. L-Lysine <=> Cadaverine + CO2 (R00462, EC 4.1.1.18). Catalysed by lysine decarboxylase: cadA (DA46_219).
